AA5 (Toepfer-Lab/C7-maize-syncom): Sterol Biosynthesis
Organism: an organism or community that the file does not name
4 reactions and 3 genes.
The model file names no subsystems; reactions are grouped by the subsystem or pathway that their identifiers have in BiGG, VMH, KEGG or MetaCyc, so a group may be only a fragment of its pathway.

1. Hydroxymethylglutaryl CoA reductase, EC 1.1.1.34
   CoA + R Mevalonate + 2 NADP+ <-> 2 H+ + Hydroxymethylglutaryl CoA + 2 NADPH  (cytosol)
   Genes: WP_079243144.1

2. Mevalonate kinase  atp, EC 2.7.1.36
   ATP + R Mevalonate -> R 5 Phosphomevalonate + ADP + H+  (cytosol)
   Genes: WP_062674970.1

3. Phosphomevalonate kinase, EC 2.7.4.2
   R 5 Phosphomevalonate + ATP -> R 5 Diphosphomevalonate + ADP  (cytosol)

4. Diphosphomevalonate decarboxylase, EC 4.1.1.33
   R 5 Diphosphomevalonate + ATP -> ADP + CO2 + Isopentenyl diphosphate + Phosphate  (cytosol)
   Genes: WP_079242681.1